One subsystem of AGORA2 Escherichia coli P0302308 2, a genome-scale metabolic model of Escherichia coli P0302308 2, version 2.01: 14 reactions and 13 genes.

1. 3,4-Dihydroxy-2-butanone-4-phosphate synthase, EC 4.1.99.12
   D-ribulose 5-phosphate(2-) => 3,4-dihydroxy-2-butanone 4-phosphate + Formate + H+  (cytosol)
   Genes: 1116154.3.3443_6.peg

2. riboflavin synthase, EC 2.5.1.9
   4-(1-D-Ribitylamino)-5-aminouracil + 3,4-dihydroxy-2-butanone 4-phosphate => 6,7-Dimethyl-8-(1-D-ribityl)lumazine + 2 H2O + phosphate  (cytosol)
   Genes: 1116154.3.409_8.peg

3. riboflavin synthase, EC 2.5.1.9
   2 6,7-Dimethyl-8-(1-D-ribityl)lumazine => 4-(1-D-Ribitylamino)-5-aminouracil + Riboflavin  (cytosol)
   Genes: 1116154.3.1939_10.peg

4. Riboflavin Kinase, EC 2.7.1.26
   ATP + Riboflavin => ADP + FMN + H+  (cytosol)
   Genes: 1116154.3.16_19_17.peg

5. FMN Adenylyltransferase, EC 2.7.7.2
   ATP + FMN + H+ => FAD + Diphosphate  (cytosol)
   Genes: 1116154.3.16_19_17.peg

6. FMN reductase, EC 1.5.1.29
   FMN + H+ + NADH => Reduced FMN + NAD+  (cytosol)
   Genes: ECP03023082_RS05900

7. diaminohydroxyphosphoribosylaminopryrimidine deaminase (25drapp), EC 3.5.4.26
   2,5-Diamino-6-(ribosylamino)-4-(3H)-pyrimidinone 5-phosphate + H2O + H+ => 5-Amino-6-(5-phosphoribosylamino)uracil + Ammonium  (cytosol)
   Genes: 1116154.3.408_2_5.peg

8. 5-amino-6-(5-phosphoribosylamino)uracil reductase, EC 1.1.1.193
   5-Amino-6-(5-phosphoribosylamino)uracil + H+ + NADPH => 5-Amino-6-(5-phosphoribitylamino)uracil + NADP+  (cytosol)
   Genes: 1116154.3.408_2_5.peg

9. pyrimidine phosphatase, EC 3.1.3.-
   5-Amino-6-(5-phosphoribitylamino)uracil + H2O => 4-(1-D-Ribitylamino)-5-aminouracil + phosphate  (cytosol)

10. Ferroxidase, EC 1.16.3.1
   4 Fe2+ + 4 H+ + O2 => 4 Fe3+ + 2 H2O  (cytosol)
   Genes: ECP03023082_RS04855

11. GTP cyclohydrolase II, EC 3.5.4.25
   GTP + 3 H2O => 2,5-Diamino-6-hydroxy-4-(5-phosphoribosylamino)-pyrimidine + Formate + 2 H+ + Diphosphate  (cytosol)
   Genes: 1116154.3.1514.peg

12. diaminohydroxyphosphoribosylaminopyrimidine deaminase, EC 3.5.4.26
   2,5-Diamino-6-hydroxy-4-(5-phosphoribosylamino)-pyrimidine + H2O + H+ => 5-Amino-6-(5-phosphoribosylamino)uracil + Ammonium  (cytosol)
   Genes: ECP03023082_RS02020 and ECP03023082_RS02020

13. GTP diphosphokinase, EC 2.7.6.5
   ATP + GTP => AMP + Guanosine 3-diphosphate 5-triphosphate + H+  (cytosol)
   Genes: ECP03023082_RS15365 or ECP03023082_RS20320

14. 5-Nucleotidase (dTMP), EC 3.1.3.35, 3.1.3.5, 3.1.3.89
   H2O + NMN => phosphate + N-Ribosylnicotinamide  (cytosol)
   Genes: ECP03023082_RS02370 or ECP03023082_RS22385

Subsystem: Vitamin B2 metabolism